One subsystem of AGORA2 Bifidobacterium longum E18, a genome-scale metabolic model of Bifidobacterium longum E18, version 2.01: 106 reactions and 6 genes.

1. 10-methyl-3-oxo-undecanoyl-ACPNADP+ oxidoreductase, EC 1.1.1.100
   10-methyl-3-oxo-undecanoyl-ACP + proton + Nicotinamide adenine dinucleotide phosphate - reduced ⇌ 10-methyl-3-hydroxy-undecanoyl-ACP + Nicotinamide adenine dinucleotide phosphate  (cytosol)
   Genes: 1322347.3.peg.131
   MetaNetX MNXR27696

2. 12-methyl-3-oxo-tridecanoyl-ACPNADP+ oxidoreductase, EC 1.1.1.100
   12-methyl-3-oxo-tridecanoyl-ACP + proton + Nicotinamide adenine dinucleotide phosphate - reduced ⇌ 12-methyl-3-hydroxy-tridecanoyl-ACP + Nicotinamide adenine dinucleotide phosphate  (cytosol)
   Genes: 1322347.3.peg.131
   MetaNetX MNXR27700

3. 14-methyl-3-oxo-pentadecanoyl-ACPNADP+ oxidoreductase, EC 1.1.1.100
   14-methyl-3-oxo-pentadecanoyl-ACP + proton + Nicotinamide adenine dinucleotide phosphate - reduced ⇌ 14-methyl-3-hydroxy-pentadecanoyl-ACP + Nicotinamide adenine dinucleotide phosphate  (cytosol)
   Genes: 1322347.3.peg.131
   MetaNetX MNXR27704

4. 4-methyl-3-oxo-pentanoyl-ACPNADP+ oxidoreductase, EC 1.1.1.100
   4-methyl-3-oxo-pentanoyl-ACP + proton + Nicotinamide adenine dinucleotide phosphate - reduced ⇌ 4-methyl-3-hydroxy-pentanoyl-ACP + Nicotinamide adenine dinucleotide phosphate  (cytosol)
   Genes: 1322347.3.peg.131
   MetaNetX MNXR27684

5. 6-methyl-3-oxo-heptanoyl-ACPNADP+ oxidoreductase, EC 1.1.1.100
   6-methyl-3-oxo-heptanoyl-ACP + proton + Nicotinamide adenine dinucleotide phosphate - reduced ⇌ 6-methyl-3-hydroxy-heptanoyl-ACP + Nicotinamide adenine dinucleotide phosphate  (cytosol)
   Genes: 1322347.3.peg.131
   MetaNetX MNXR27688

6. 8-methyl-3-oxo-nonanoyl-ACPNADP+ oxidoreductase, EC 1.1.1.100
   8-methyl-3-oxo-nonanoyl-ACP + proton + Nicotinamide adenine dinucleotide phosphate - reduced ⇌ 8-methyl-3-hydroxy-nonanoyl-ACP + Nicotinamide adenine dinucleotide phosphate  (cytosol)
   Genes: 1322347.3.peg.131
   MetaNetX MNXR27692

7. 3-methylbutanoyl-ACPmalonyl-[acyl-carrier-protein] C-acyltransferase (decarboxylating), EC 2.3.1.41
   3-methylbutanoyl-ACP,isovaleryl-ACP + proton + Malonyl-[acyl-carrier protein] → 5-methyl-3-oxo-hexanoyl-ACP + acyl carrier protein + Carbon dioxide  (cytosol)
   MetaNetX MNXR47561

8. 5-methyl-3-oxo-hexanoyl-ACPNADP+ oxidoreductase, EC 1.1.1.100
   5-methyl-3-oxo-hexanoyl-ACP + proton + Nicotinamide adenine dinucleotide phosphate - reduced ⇌ 5-methyl-3-hydroxy-hexanoyl-ACP + Nicotinamide adenine dinucleotide phosphate  (cytosol)
   Genes: 1322347.3.peg.131
   MetaNetX MNXR27659

9. 5-methyl-3-hydroxy-hexanoyl-ACP hydro-lyase, EC 4.2.1.59
   5-methyl-3-hydroxy-hexanoyl-ACP → 5-methyl-trans-hex-2-enoyl-ACP + Water  (cytosol)
   MetaNetX MNXR27660

10. 5mthex2eACP[c][e]:nad[c]P+ oxidoreductase (A-specific), EC 1.3.1.10
   5-methyl-trans-hex-2-enoyl-ACP + proton + Nicotinamide adenine dinucleotide phosphate - reduced → 5-methyl-hexanoyl-ACP + Nicotinamide adenine dinucleotide phosphate  (cytosol)
   MetaNetX MNXR27661

11. 5-methyl-hexanoyl-ACPmalonyl-[acyl-carrier-protein] C-acyltransferase (decarboxylating), EC 2.3.1.41
   5-methyl-hexanoyl-ACP + proton + Malonyl-[acyl-carrier protein] → 7-methyl-3-oxo-octanoyl-ACP + acyl carrier protein + Carbon dioxide  (cytosol)
   MetaNetX MNXR47562

12. 7-methyl-3-oxo-octanoyl-ACPNADP+ oxidoreductase, EC 1.1.1.100
   7-methyl-3-oxo-octanoyl-ACP + proton + Nicotinamide adenine dinucleotide phosphate - reduced ⇌ 7-methyl-3-hydroxy-octanoyl-ACP + Nicotinamide adenine dinucleotide phosphate  (cytosol)
   Genes: 1322347.3.peg.131
   MetaNetX MNXR27663

13. 7-methyl-3-hydroxy-octanoyl-ACP hydro-lyase, EC 4.2.1.59
   7-methyl-3-hydroxy-octanoyl-ACP → 7-methyl-trans-oct-2-enoyl-ACP + Water  (cytosol)
   MetaNetX MNXR27664

14. 7mtoct2eACP[c][e]:nad[c]P+ oxidoreductase (A-specific), EC 1.3.1.10
   7-methyl-trans-oct-2-enoyl-ACP + proton + Nicotinamide adenine dinucleotide phosphate - reduced → 7-methyl-octanoyl-ACP + Nicotinamide adenine dinucleotide phosphate  (cytosol)
   MetaNetX MNXR27665

15. 7-methyl-octanoyl-ACPmalonyl-[acyl-carrier-protein] C-acyltransferase (decarboxylating), EC 2.3.1.41
   7-methyl-octanoyl-ACP + proton + Malonyl-[acyl-carrier protein] → 9-methyl-3-oxo-decanoyl-ACP + acyl carrier protein + Carbon dioxide  (cytosol)
   MetaNetX MNXR47563

16. 9-methyl-3-oxo-decanoyl-ACPNADP+ oxidoreductase, EC 1.1.1.100
   9-methyl-3-oxo-decanoyl-ACP + proton + Nicotinamide adenine dinucleotide phosphate - reduced ⇌ 9-methyl-3-hydroxy-decanoyl-ACP + Nicotinamide adenine dinucleotide phosphate  (cytosol)
   Genes: 1322347.3.peg.131
   MetaNetX MNXR27667

17. 9-methyl-3-hydroxy-decanoyl-ACP hydro-lyase, EC 4.2.1.59
   9-methyl-3-hydroxy-decanoyl-ACP → 9-methyl-trans-dec-2-enoyl-ACP + Water  (cytosol)
   MetaNetX MNXR27668

18. 9mtdec2eACP[c][e]:nad[c]P+ oxidoreductase (A-specific, EC 1.3.1.10
   9-methyl-trans-dec-2-enoyl-ACP + proton + Nicotinamide adenine dinucleotide phosphate - reduced → 9-methyl-decanoyl-ACP + Nicotinamide adenine dinucleotide phosphate  (cytosol)
   MetaNetX MNXR27669

19. 9-methyl-decanoyl-ACPmalonyl-[acyl-carrier-protein] C-acyltransferase (decarboxylating), EC 2.3.1.41
   9-methyl-decanoyl-ACP + proton + Malonyl-[acyl-carrier protein] → 11-methyl-3-oxo-dodecanoyl-ACP + acyl carrier protein + Carbon dioxide  (cytosol)
   MetaNetX MNXR47564

20. 11-methyl-3-oxo-dodecanoyl-ACPNADP+ oxidoreductase, EC 1.1.1.100
   11-methyl-3-oxo-dodecanoyl-ACP + proton + Nicotinamide adenine dinucleotide phosphate - reduced ⇌ 11-methyl-3-hydroxy-dodecanoyl-ACP + Nicotinamide adenine dinucleotide phosphate  (cytosol)
   Genes: 1322347.3.peg.131
   MetaNetX MNXR27671

21. 11-methyl-3-hydroxy-dodecanoyl-ACP hydro-lyase, EC 4.2.1.59
   11-methyl-3-hydroxy-dodecanoyl-ACP → 11-methyl-trans-dodec-2-enoyl-ACP + Water  (cytosol)
   MetaNetX MNXR27672

22. 11mtddec2eACP[c][e]:nad[c]P+ oxidoreductase (A-specific), EC 1.3.1.10
   11-methyl-trans-dodec-2-enoyl-ACP + proton + Nicotinamide adenine dinucleotide phosphate - reduced → 11-methyl-dodecanoyl-ACP + Nicotinamide adenine dinucleotide phosphate  (cytosol)
   MetaNetX MNXR27673

23. 11-methyl-dodecanoyl-ACPmalonyl-[acyl-carrier-protein] C-acyltransferase (decarboxylating), EC 2.3.1.41
   11-methyl-dodecanoyl-ACP + proton + Malonyl-[acyl-carrier protein] → 13-methyl-3-oxo-tetra-decanoyl-ACP + acyl carrier protein + Carbon dioxide  (cytosol)
   MetaNetX MNXR47565

24. 13-methyl-3-oxo-tetra-decanoyl-ACPNADP+ oxidoreductase, EC 1.1.1.100
   13-methyl-3-oxo-tetra-decanoyl-ACP + proton + Nicotinamide adenine dinucleotide phosphate - reduced ⇌ 13-methyl-3-hydroxy-tetra-decanoyl-ACP + Nicotinamide adenine dinucleotide phosphate  (cytosol)
   Genes: 1322347.3.peg.131
   MetaNetX MNXR27675

25. 13-methyl-3-hydroxy-tetra-decanoyl-ACP hydro-lyase, EC 4.2.1.59
   13-methyl-3-hydroxy-tetra-decanoyl-ACP → 13-methyl-trans-tetra-dec-2-enoyl-ACP + Water  (cytosol)
   MetaNetX MNXR27676

26. 13mtmrs2eACP[c][e]:nad[c]P+ oxidoreductase (A-specific), EC 1.3.1.10
   13-methyl-trans-tetra-dec-2-enoyl-ACP + proton + Nicotinamide adenine dinucleotide phosphate - reduced → 13-methyl-tetra-decanoyl-ACP + Nicotinamide adenine dinucleotide phosphate  (cytosol)
   MetaNetX MNXR27677

27. 13-methyl-tetra-decanoyl-ACPmalonyl-[acyl-carrier-protein] C-acyltransferase (decarboxylating), EC 2.3.1.41
   13-methyl-tetra-decanoyl-ACP + proton + Malonyl-[acyl-carrier protein] → 15-methyl-3-oxo-hexa-decanoyl-ACP + acyl carrier protein + Carbon dioxide  (cytosol)
   MetaNetX MNXR47566

28. 15-methyl-3-oxo-hexa-decanoyl-ACPNADP+ oxidoreductase, EC 1.1.1.100
   15-methyl-3-oxo-hexa-decanoyl-ACP + proton + Nicotinamide adenine dinucleotide phosphate - reduced ⇌ 15-methyl-3-hydroxy-hexa-decanoyl-ACP + Nicotinamide adenine dinucleotide phosphate  (cytosol)
   Genes: 1322347.3.peg.131
   MetaNetX MNXR27679

29. 15-methyl-3-hydroxy-hexa-decanoyl-ACP hydro-lyase, EC 4.2.1.59
   15-methyl-3-hydroxy-hexa-decanoyl-ACP → 15-methyl-trans-hexa-dec-2-enoyl-ACP + Water  (cytosol)
   MetaNetX MNXR27680

30. 15mtpalm2eACP[c][e]:nad[c]P+ oxidoreductase (A-specific), EC 1.3.1.10
   15-methyl-trans-hexa-dec-2-enoyl-ACP + proton + Nicotinamide adenine dinucleotide phosphate - reduced → 15-methyl-hexa-decanoyl-ACP + Nicotinamide adenine dinucleotide phosphate  (cytosol)
   MetaNetX MNXR27681

31. 4-methyl-3-oxo-hexanoyl-ACPmalonyl-[acyl-carrier-protein] C-acyltransferase (decarboxylating), EC 2.3.1.41
   2-methylbutanoyl-ACP,2-methylbutyryl-ACP + proton + Malonyl-[acyl-carrier protein] → 4-methyl-3-oxo-hexanoyl-ACP + acyl carrier protein + Carbon dioxide  (cytosol)
   MetaNetX MNXR47554

32. 4-methyl-3-oxo-hexanoyl-ACPNADP+ oxidoreductase, EC 1.1.1.100
   4-methyl-3-oxo-hexanoyl-ACP + proton + Nicotinamide adenine dinucleotide phosphate - reduced ⇌ 4-methyl-3-hydroxy-hexanoyl-ACP + Nicotinamide adenine dinucleotide phosphate  (cytosol)
   Genes: 1322347.3.peg.131
   MetaNetX MNXR27634

33. 4-methyl-3-hydroxy-hexanoyl-ACP hydro-lyase, EC 4.2.1.59
   4-methyl-3-hydroxy-hexanoyl-ACP → 4-methyl-trans-hex-2-enoyl-ACP + Water  (cytosol)
   MetaNetX MNXR27635

34. 4mthex2eACP[c][e]:nad[c]P+ oxidoreductase (A-specific), EC 1.3.1.10
   4-methyl-trans-hex-2-enoyl-ACP + proton + Nicotinamide adenine dinucleotide phosphate - reduced → 4-methyl-hexanoyl-ACP + Nicotinamide adenine dinucleotide phosphate  (cytosol)
   MetaNetX MNXR27636

35. 4-methyl-hexanoyl-ACPmalonyl-[acyl-carrier-protein] C-acyltransferase (decarboxylating), EC 2.3.1.41
   4-methyl-hexanoyl-ACP + proton + Malonyl-[acyl-carrier protein] → 6-methyl-3-oxo-octanoyl-ACP + acyl carrier protein + Carbon dioxide  (cytosol)
   MetaNetX MNXR47555

36. 6-methyl-3-oxo-octanoyl-ACPNADP+ oxidoreductase, EC 1.1.1.100
   6-methyl-3-oxo-octanoyl-ACP + proton + Nicotinamide adenine dinucleotide phosphate - reduced ⇌ 6-methyl-3-hydroxy-octanoyl-ACP + Nicotinamide adenine dinucleotide phosphate  (cytosol)
   Genes: 1322347.3.peg.131
   MetaNetX MNXR27638

37. 6-methyl-3-hydroxy-octanoyl-ACP hydro-lyase, EC 4.2.1.59
   6-methyl-3-hydroxy-octanoyl-ACP → 6-methyl-trans-oct-2-enoyl-ACP + Water  (cytosol)
   MetaNetX MNXR27639

38. 6mtoct2eACP[c][e]:nad[c]P+ oxidoreductase (A-specific), EC 1.3.1.10
   6-methyl-trans-oct-2-enoyl-ACP + proton + Nicotinamide adenine dinucleotide phosphate - reduced → 6-methyl-octanoyl-ACP + Nicotinamide adenine dinucleotide phosphate  (cytosol)
   MetaNetX MNXR27640

39. 6-methyl-octanoyl-ACPmalonyl-[acyl-carrier-protein] C-acyltransferase (decarboxylating), EC 2.3.1.41
   6-methyl-octanoyl-ACP + proton + Malonyl-[acyl-carrier protein] → 8-methyl-3-oxo-decanoyl-ACP + acyl carrier protein + Carbon dioxide  (cytosol)
   MetaNetX MNXR47556

40. 8-methyl-3-oxo-decanoyl-ACPNADP+ oxidoreductase, EC 1.1.1.100
   8-methyl-3-oxo-decanoyl-ACP + proton + Nicotinamide adenine dinucleotide phosphate - reduced ⇌ 8-methyl-3-hydroxy-decanoyl-ACP + Nicotinamide adenine dinucleotide phosphate  (cytosol)
   Genes: 1322347.3.peg.131
   MetaNetX MNXR27642

41. 8-methyl-3-hydroxy-decanoyl-ACP hydro-lyase, EC 4.2.1.59
   8-methyl-3-hydroxy-decanoyl-ACP → 8-methyl-trans-dec-2-enoyl-ACP + Water  (cytosol)
   MetaNetX MNXR27643

42. 8mtdec2eACP[c][e]:nad[c]P+ oxidoreductase (A-specific), EC 1.3.1.10
   8-methyl-trans-dec-2-enoyl-ACP + proton + Nicotinamide adenine dinucleotide phosphate - reduced → 8-methyl-decanoyl-ACP + Nicotinamide adenine dinucleotide phosphate  (cytosol)
   MetaNetX MNXR27644

43. 8-methyl-decanoyl-ACPmalonyl-[acyl-carrier-protein] C-acyltransferase (decarboxylating), EC 2.3.1.41
   8-methyl-decanoyl-ACP + proton + Malonyl-[acyl-carrier protein] → 10-methyl-3-oxo-dodecanoyl-ACP + acyl carrier protein + Carbon dioxide  (cytosol)
   MetaNetX MNXR47557

44. 10-methyl-3-oxo-dodecanoyl-ACPNADP+ oxidoreductase, EC 1.1.1.100
   10-methyl-3-oxo-dodecanoyl-ACP + proton + Nicotinamide adenine dinucleotide phosphate - reduced ⇌ 10-methyl-3-hydroxy-dodecanoyl-ACP + Nicotinamide adenine dinucleotide phosphate  (cytosol)
   Genes: 1322347.3.peg.131
   MetaNetX MNXR27646

45. 10-methyl-3-hydroxy-dodecanoyl-ACP hydro-lyase, EC 4.2.1.59
   10-methyl-3-hydroxy-dodecanoyl-ACP → 10-methyl-trans-dodec-2-enoyl-ACP + Water  (cytosol)
   MetaNetX MNXR27647

46. 10mtddec2eACP[c][e]:nad[c]P+ oxidoreductase (A-specific), EC 1.3.1.10
   10-methyl-trans-dodec-2-enoyl-ACP + proton + Nicotinamide adenine dinucleotide phosphate - reduced → 10-methyl-dodecanoyl-ACP + Nicotinamide adenine dinucleotide phosphate  (cytosol)
   MetaNetX MNXR27648

47. 10-methyl-dodecanoyl-ACPmalonyl-[acyl-carrier-protein] C-acyltransferase (decarboxylating), EC 2.3.1.41
   10-methyl-dodecanoyl-ACP + proton + Malonyl-[acyl-carrier protein] → 12-methyl-3-oxo-tetra-decanoyl-ACP + acyl carrier protein + Carbon dioxide  (cytosol)
   MetaNetX MNXR47558

48. 12-methyl-3-oxo-tetra-decanoyl-ACPNADP+ oxidoreductase, EC 1.1.1.100
   12-methyl-3-oxo-tetra-decanoyl-ACP + proton + Nicotinamide adenine dinucleotide phosphate - reduced ⇌ 12-methyl-3-hydroxy-tetra-decanoyl-ACP + Nicotinamide adenine dinucleotide phosphate  (cytosol)
   Genes: 1322347.3.peg.131
   MetaNetX MNXR27650

49. 12-methyl-3-hydroxy-tetra-decanoyl-ACP hydro-lyase, EC 4.2.1.59
   12-methyl-3-hydroxy-tetra-decanoyl-ACP → 12-methyl-trans-tetra-dec-2-enoyl-ACP + Water  (cytosol)
   MetaNetX MNXR27651

50. 12mtmrs2eACP[c][e]:nad[c]P+ oxidoreductase (A-specific), EC 1.3.1.10
   12-methyl-trans-tetra-dec-2-enoyl-ACP + proton + Nicotinamide adenine dinucleotide phosphate - reduced → 12-methyl-tetra-decanoyl-ACP + Nicotinamide adenine dinucleotide phosphate  (cytosol)
   MetaNetX MNXR27652

51. 12-methyl-tetra-decanoyl-ACPmalonyl-[acyl-carrier-protein] C-acyltransferase (decarboxylating), EC 2.3.1.41
   12-methyl-tetra-decanoyl-ACP + proton + Malonyl-[acyl-carrier protein] → 14-methyl-3-oxo-hexa-decanoyl-ACP + acyl carrier protein + Carbon dioxide  (cytosol)
   MetaNetX MNXR47559

52. 14-methyl-3-oxo-hexa-decanoyl-ACPNADP+ oxidoreductase, EC 1.1.1.100
   14-methyl-3-oxo-hexa-decanoyl-ACP + proton + Nicotinamide adenine dinucleotide phosphate - reduced ⇌ 14-methyl-3-hydroxy-hexa-decanoyl-ACP + Nicotinamide adenine dinucleotide phosphate  (cytosol)
   Genes: 1322347.3.peg.131
   MetaNetX MNXR27654

53. 14-methyl-3-hydroxy-hexa-decanoyl-ACP hydro-lyase, EC 4.2.1.59
   14-methyl-3-hydroxy-hexa-decanoyl-ACP → 14-methyl-trans-hexa-dec-2-enoyl-ACP + Water  (cytosol)
   MetaNetX MNXR27655

54. 14mtpalm2eACP[c][e]:nad[c]P+ oxidoreductase (A-specific), EC 1.3.1.10
   14-methyl-trans-hexa-dec-2-enoyl-ACP + proton + Nicotinamide adenine dinucleotide phosphate - reduced → 14-methyl-hexa-decanoyl-ACP + Nicotinamide adenine dinucleotide phosphate  (cytosol)
   MetaNetX MNXR27656

55. fatty-acid--CoA ligase (tetradecanoate)
   ATP + Coenzyme A + tetradecanoate (n-C14:0) ⇌ AMP + Diphosphate + Tetradecanoyl-CoA (n-C14:0CoA)  (cytosol)
   Genes: 1322347.3.peg.1574 or 1322347.3.peg.1184 or 1322347.3.peg.830 or 1322347.3.peg.359
   MetaNetX MNXR99145

56. C160 Fatty Acid Activation, EC 6.2.1.3
   ATP + Coenzyme A + Hexadecanoate (n-C16:0) → AMP + Palmitoyl-CoA (n-C16:0CoA) + Diphosphate  (cytosol)
   Genes: 1322347.3.peg.1574 or 1322347.3.peg.1184 or 1322347.3.peg.830 or 1322347.3.peg.359

57. Fatty-Acid- Coenzyme A Ligase (Hexadecenoate)
   ATP + Coenzyme A + Hexadecenoate (n-C16:1) ⇌ AMP + Hexadecenoyl-CoA (n-C16:1CoA) + Diphosphate  (cytosol)
   Genes: 1322347.3.peg.1574 or 1322347.3.peg.1184 or 1322347.3.peg.830 or 1322347.3.peg.359
   MetaNetX MNXR99156

58. C180 Fatty Acid Activation, EC 6.2.1.3
   ATP + Coenzyme A + octadecanoate (n-C18:0) → AMP + Diphosphate + Stearoyl-CoA (n-C18:0CoA)  (cytosol)
   Genes: 1322347.3.peg.1574 or 1322347.3.peg.1184 or 1322347.3.peg.830 or 1322347.3.peg.359

59. C181 Fatty Acid Activation, EC 6.2.1.3
   ATP + Coenzyme A + octadecenoate (n-C18:1) → AMP + Octadecenoyl-CoA (n-C18:1CoA) + Diphosphate  (cytosol)
   Genes: 1322347.3.peg.1574 or 1322347.3.peg.1184 or 1322347.3.peg.830 or 1322347.3.peg.359

60. fatty-acid--CoA ligase (ANTEISO15), EC 6.2.1.3
   ATP + Coenzyme A + Fatty acid (Anteiso-C15:0) ⇌ fa4coa,Anteiso-C15:0 CoA Anteisopentadecanoyl-CoA + AMP + Diphosphate  (cytosol)
   Genes: 1322347.3.peg.1574 or 1322347.3.peg.1184 or 1322347.3.peg.830 or 1322347.3.peg.359
   MetaNetX MNXR27602

61. fatty-acid--CoA ligase (ANTEISO17), EC 6.2.1.3
   ATP + Coenzyme A + Fatty acid (Anteiso-C17:0) ⇌ fa12coa,Anteiso-C17:0 CoA Anteisoheptadecanoyl-CoA + AMP + Diphosphate  (cytosol)
   Genes: 1322347.3.peg.1574 or 1322347.3.peg.1184 or 1322347.3.peg.830 or 1322347.3.peg.359
   MetaNetX MNXR27605

62. fatty-acid--CoA ligase (ISO14), EC 6.2.1.3
   ATP + Coenzyme A + Fatty acid (Iso-C14:0) ⇌ AMP + fa1coa,Iso-C14:0 CoA Isotetradecanoyl-CoA + Diphosphate  (cytosol)
   Genes: 1322347.3.peg.1574 or 1322347.3.peg.1184 or 1322347.3.peg.830 or 1322347.3.peg.359
   MetaNetX MNXR27601

63. fatty-acid--CoA ligase (ISO15), EC 6.2.1.3
   ATP + Coenzyme A + Fatty acid (Iso-C15:0) ⇌ AMP + fa3coa,Iso-C15:0 CoA Isopentadecanoyl-CoA + Diphosphate  (cytosol)
   Genes: 1322347.3.peg.1574 or 1322347.3.peg.1184 or 1322347.3.peg.830 or 1322347.3.peg.359
   MetaNetX MNXR27603

64. fatty-acid--CoA ligase (ISO16), EC 6.2.1.3
   ATP + Coenzyme A + Fatty acid (iso-C16:0) ⇌ AMP + fa6coa,Iso-C16:0 CoA Isohexadecanoyl-CoA + Diphosphate  (cytosol)
   Genes: 1322347.3.peg.1574 or 1322347.3.peg.1184 or 1322347.3.peg.830 or 1322347.3.peg.359
   MetaNetX MNXR27604

65. fatty-acid--CoA ligase (ISO17), EC 6.2.1.3
   ATP + Coenzyme A + Fatty acid (Iso-C17:0) ⇌ AMP + fa11coa, Iso-C17:0 CoA Isoheptadecanoyl-CoA + Diphosphate  (cytosol)
   Genes: 1322347.3.peg.1574 or 1322347.3.peg.1184 or 1322347.3.peg.830 or 1322347.3.peg.359
   MetaNetX MNXR27606

66. 3-hydroxyacyl-CoA dehydrogenase (acetoacetyl-CoA), EC 1.1.1.35
   Acetoacetyl-CoA + proton + Nicotinamide adenine dinucleotide - reduced ⇌ (S)-3-hydroxybutanoyl-CoA(4-) + Nicotinamide adenine dinucleotide  (cytosol)
   Genes: 1322347.3.peg.1442
   MetaNetX MNXR2899

67. 3-hydroxyacyl-CoA dehydrogenase (3-oxohexanoyl-CoA), EC 1.1.1.35
   3-Oxohexanoyl-CoA + proton + Nicotinamide adenine dinucleotide - reduced ⇌ (S)-3-Hydroxyhexanoyl-CoA + Nicotinamide adenine dinucleotide  (cytosol)
   Genes: 1322347.3.peg.1442
   MetaNetX MNXR2901

68. 3-hydroxyacyl-CoA dehydrogenase (3-oxooctanoyl-CoA), EC 1.1.1.35
   3-Oxooctanoyl-CoA + proton + Nicotinamide adenine dinucleotide - reduced ⇌ (S)-3-Hydroxyoctanoyl-CoA + Nicotinamide adenine dinucleotide  (cytosol)
   Genes: 1322347.3.peg.1442
   MetaNetX MNXR2902

69. 3-hydroxyacyl-CoA dehydrogenase (3-oxodecanoyl-CoA), EC 1.1.1.35
   3-Oxodecanoyl-CoA + proton + Nicotinamide adenine dinucleotide - reduced ⇌ (S)-3-Hydroxydecanoyl-CoA + Nicotinamide adenine dinucleotide  (cytosol)
   Genes: 1322347.3.peg.1442
   MetaNetX MNXR2903

70. 3-hydroxyacyl-CoA dehydrogenase (3-oxododecanoyl-CoA), EC 1.1.1.35
   3-Oxododecanoyl-CoA + proton + Nicotinamide adenine dinucleotide - reduced ⇌ (S)-3-Hydroxydodecanoyl-CoA + Nicotinamide adenine dinucleotide  (cytosol)
   Genes: 1322347.3.peg.1442
   MetaNetX MNXR2904

71. 3-hydroxyacyl-CoA dehydrogenase (3-oxotetradecanoyl-CoA), EC 1.1.1.35
   3-Oxotetradecanoyl-CoA + proton + Nicotinamide adenine dinucleotide - reduced ⇌ (S)-3-Hydroxytetradecanoyl-CoA + Nicotinamide adenine dinucleotide  (cytosol)
   Genes: 1322347.3.peg.1442
   MetaNetX MNXR2905

72. 3-hydroxyacyl-CoA dehydrogenase (3-oxohexadecanoyl-CoA), EC 1.1.1.35
   3-oxopalmitoyl-CoA(4-) + proton + Nicotinamide adenine dinucleotide - reduced ⇌ (S)-3-Hydroxyhexadecanoyl-CoA + Nicotinamide adenine dinucleotide  (cytosol)
   Genes: 1322347.3.peg.1442
   MetaNetX MNXR2906

73. 3-hydroxyacyl-CoA dehydrogenase (2-Methylacetoacetyl-CoA), EC 1.1.1.35
   (2S,3S)-3-hydroxy-2-methylbutanoyl-CoA(4-) + Nicotinamide adenine dinucleotide ⇌ 2-methylacetoacetyl-CoA(4-) + proton + Nicotinamide adenine dinucleotide - reduced  (cytosol)
   Genes: 1322347.3.peg.1442
   MetaNetX MNXR2909

74. 3-hydroxyadipyl-CoA dehydrogenase (NADH), EC 1.1.1.35
   (3S)-3-Hydroxyadipyl-CoA + Nicotinamide adenine dinucleotide → proton + Nicotinamide adenine dinucleotide - reduced + 3-Oxoadipyl-CoA  (cytosol)
   Genes: 1322347.3.peg.1442
   MetaNetX MNXR60328

75. beta-ketoacyl-ACP synthase, EC 2.3.1.41
   Acetyl-ACP + proton + Malonyl-[acyl-carrier protein] → acyl carrier protein + Acetoacetyl-ACP + Carbon dioxide  (cytosol)
   MetaNetX MNXR83172

76. 3-oxoacyl-[acyl-carrier-protein] reductase (n-C4:0), EC 1.1.1.100
   Acetoacetyl-ACP + proton + Nicotinamide adenine dinucleotide phosphate - reduced ⇌ (3R)-3-Hydroxyacyl-[acyl-carrier protein] + Nicotinamide adenine dinucleotide phosphate  (cytosol)
   Genes: 1322347.3.peg.131
   MetaNetX MNXR74285

77. 3-hydroxyacyl-[acyl-carrier-protein] dehydratase (n-C4:0), EC 4.2.1.59
   (3R)-3-Hydroxyacyl-[acyl-carrier protein] → But-2-enoyl-[acyl-carrier protein] + Water  (cytosol)
   MetaNetX MNXR71008

78. enoyl-[acyl-carrier-protein] reductase (NADH) (n-C4:0), EC 1.3.1.9
   But-2-enoyl-[acyl-carrier protein] + proton + Nicotinamide adenine dinucleotide - reduced → Butyryl-ACP (n-C4:0ACP) + Nicotinamide adenine dinucleotide  (cytosol)

79. 3-oxoacyl-[acyl-carrier-protein] synthase (n-C6:0), EC 2.3.1.41
   Butyryl-ACP (n-C4:0ACP) + proton + Malonyl-[acyl-carrier protein] → 3-Oxohexanoyl-[acyl-carrier protein] + acyl carrier protein + Carbon dioxide  (cytosol)
   MetaNetX MNXR81385

80. 3-oxoacyl-[acyl-carrier-protein] reductase (n-C6:0), EC 1.1.1.100
   3-Oxohexanoyl-[acyl-carrier protein] + proton + Nicotinamide adenine dinucleotide phosphate - reduced ⇌ (R)-3-Hydroxyhexanoyl-[acyl-carrier protein] + Nicotinamide adenine dinucleotide phosphate  (cytosol)
   Genes: 1322347.3.peg.131
   MetaNetX MNXR68190

81. 3-hydroxyacyl-[acyl-carrier-protein] dehydratase (n-C6:0), EC 4.2.1.59
   (R)-3-Hydroxyhexanoyl-[acyl-carrier protein] → Water + trans-Hex-2-enoyl-[acyl-carrier protein]  (cytosol)
   MetaNetX MNXR68177

82. enoyl-[acyl-carrier-protein] reductase (NADH) (n-C6:0), EC 1.3.1.9
   proton + Nicotinamide adenine dinucleotide - reduced + trans-Hex-2-enoyl-[acyl-carrier protein] → Hexanoyl-ACP (n-C6:0ACP) + Nicotinamide adenine dinucleotide  (cytosol)
   MetaNetX MNXR68780

83. 3-oxoacyl-[acyl-carrier-protein] synthase (n-C8:0), EC 2.3.1.41
   proton + Hexanoyl-ACP (n-C6:0ACP) + Malonyl-[acyl-carrier protein] → 3-Oxooctanoyl-[acyl-carrier protein] + acyl carrier protein + Carbon dioxide  (cytosol)
   MetaNetX MNXR81386

84. 3-oxoacyl-[acyl-carrier-protein] reductase (n-C8:0), EC 1.1.1.100
   3-Oxooctanoyl-[acyl-carrier protein] + proton + Nicotinamide adenine dinucleotide phosphate - reduced ⇌ (R)-3-Hydroxyoctanoyl-[acyl-carrier protein] + Nicotinamide adenine dinucleotide phosphate  (cytosol)
   Genes: 1322347.3.peg.131
   MetaNetX MNXR68191

85. 3-hydroxyacyl-[acyl-carrier-protein] dehydratase (n-C8:0), EC 4.2.1.59
   (R)-3-Hydroxyoctanoyl-[acyl-carrier protein] → Water + trans-Oct-2-enoyl-[acyl-carrier protein]  (cytosol)
   MetaNetX MNXR68178

86. enoyl-[acyl-carrier-protein] reductase (NADH) (n-C8:0), EC 1.3.1.9
   proton + Nicotinamide adenine dinucleotide - reduced + trans-Oct-2-enoyl-[acyl-carrier protein] → Nicotinamide adenine dinucleotide + Octanoyl-ACP (n-C8:0ACP)  (cytosol)
   MetaNetX MNXR68782

87. 3-oxoacyl-[acyl-carrier-protein] synthase (n-C10:0), EC 2.3.1.41
   proton + Malonyl-[acyl-carrier protein] + Octanoyl-ACP (n-C8:0ACP) → 3-Oxodecanoyl-[acyl-carrier protein] + acyl carrier protein + Carbon dioxide  (cytosol)
   MetaNetX MNXR81380

88. 3-oxoacyl-[acyl-carrier-protein] reductase (n-C10:0), EC 1.1.1.100
   3-Oxodecanoyl-[acyl-carrier protein] + proton + Nicotinamide adenine dinucleotide phosphate - reduced ⇌ (R)-3-Hydroxydecanoyl-[acyl-carrier protein] + Nicotinamide adenine dinucleotide phosphate  (cytosol)
   Genes: 1322347.3.peg.131
   MetaNetX MNXR68183

89. 3-hydroxyacyl-[acyl-carrier-protein] dehydratase (n-C10:0), EC 4.2.1.59
   (R)-3-Hydroxydecanoyl-[acyl-carrier protein] → Water + trans-Dec-2-enoyl-[acyl-carrier protein]  (cytosol)
   MetaNetX MNXR68167

90. enoyl-[acyl-carrier-protein] reductase (NADH) (n-C10:0), EC 1.3.1.9
   proton + Nicotinamide adenine dinucleotide - reduced + trans-Dec-2-enoyl-[acyl-carrier protein] → Decanoyl-ACP (n-C10:0ACP) + Nicotinamide adenine dinucleotide  (cytosol)
   MetaNetX MNXR68768

91. 3-oxoacyl-[acyl-carrier-protein] synthase (n-C12:0), EC 2.3.1.41
   Decanoyl-ACP (n-C10:0ACP) + proton + Malonyl-[acyl-carrier protein] → 3-Oxododecanoyl-[acyl-carrier protein] + acyl carrier protein + Carbon dioxide  (cytosol)
   MetaNetX MNXR81381

92. 3-oxoacyl-[acyl-carrier-protein] reductase (n-C12:0), EC 1.1.1.100
   3-Oxododecanoyl-[acyl-carrier protein] + proton + Nicotinamide adenine dinucleotide phosphate - reduced ⇌ (R)-3-Hydroxydodecanoyl-[acyl-carrier protein] + Nicotinamide adenine dinucleotide phosphate  (cytosol)
   Genes: 1322347.3.peg.131
   MetaNetX MNXR68184

93. 3-hydroxyacyl-[acyl-carrier-protein] dehydratase (n-C12:0), EC 4.2.1.59
   (R)-3-Hydroxydodecanoyl-[acyl-carrier protein] → Water + trans-Dodec-2-enoyl-[acyl-carrier protein]  (cytosol)
   MetaNetX MNXR68168

94. enoyl-[acyl-carrier-protein] reductase (NADH) (n-C12:0), EC 1.3.1.9
   proton + Nicotinamide adenine dinucleotide - reduced + trans-Dodec-2-enoyl-[acyl-carrier protein] → Dodecanoyl-ACP (n-C12:0ACP) + Nicotinamide adenine dinucleotide  (cytosol)
   MetaNetX MNXR68770

95. 3-oxoacyl-[acyl-carrier-protein] synthase (n-C14:0), EC 2.3.1.41
   Dodecanoyl-ACP (n-C12:0ACP) + proton + Malonyl-[acyl-carrier protein] → 3-Oxotetradecanoyl-[acyl-carrier protein] + acyl carrier protein + Carbon dioxide  (cytosol)
   MetaNetX MNXR81382

96. 3-oxoacyl-[acyl-carrier-protein] reductase (n-C14:0), EC 1.1.1.100
   3-Oxotetradecanoyl-[acyl-carrier protein] + proton + Nicotinamide adenine dinucleotide phosphate - reduced ⇌ (R)-3-Hydroxytetradecanoyl-[acyl-carrier protein] + Nicotinamide adenine dinucleotide phosphate  (cytosol)
   Genes: 1322347.3.peg.131
   MetaNetX MNXR68185

97. 3-hydroxyacyl-[acyl-carrier-protein] dehydratase (n-C14:0), EC 4.2.1.59
   (R)-3-Hydroxytetradecanoyl-[acyl-carrier protein] → Water + trans-Tetradec-2-enoyl-[acyl-carrier protein]  (cytosol)
   MetaNetX MNXR68170

98. enoyl-[acyl-carrier-protein] reductase (NADH) (n-C14:0), EC 1.3.1.9
   proton + Nicotinamide adenine dinucleotide - reduced + trans-Tetradec-2-enoyl-[acyl-carrier protein] → Myristoyl-ACP (n-C14:0ACP) + Nicotinamide adenine dinucleotide  (cytosol)
   MetaNetX MNXR68773

99. 3-oxoacyl-[acyl-carrier-protein] synthase (n-C16:0), EC 2.3.1.41
   proton + Malonyl-[acyl-carrier protein] + Myristoyl-ACP (n-C14:0ACP) → 3-Oxohexadecanoyl-[acyl-carrier protein] + acyl carrier protein + Carbon dioxide  (cytosol)
   MetaNetX MNXR81383

100. 3-oxoacyl-[acyl-carrier-protein] reductase (n-C16:0), EC 1.1.1.100
   3-Oxohexadecanoyl-[acyl-carrier protein] + proton + Nicotinamide adenine dinucleotide phosphate - reduced ⇌ R-3-hydroxypalmitoyl-[acyl-carrier protein] + Nicotinamide adenine dinucleotide phosphate  (cytosol)
   Genes: 1322347.3.peg.131
   MetaNetX MNXR68186

101. 3-hydroxyacyl-[acyl-carrier-protein] dehydratase (n-C16:0), EC 4.2.1.59
   R-3-hydroxypalmitoyl-[acyl-carrier protein] → Water + trans-Hexadec-2-enoyl-[acyl-carrier protein]  (cytosol)
   MetaNetX MNXR68172

102. enoyl-[acyl-carrier-protein] reductase (NADH) (n-C16:0), EC 1.3.1.9
   proton + Nicotinamide adenine dinucleotide - reduced + trans-Hexadec-2-enoyl-[acyl-carrier protein] → Nicotinamide adenine dinucleotide + Palmitoyl-ACP (n-C16:0ACP)  (cytosol)
   MetaNetX MNXR74372

103. 3-oxoacyl-[acyl-carrier-protein] synthase (n-C18:0), EC 2.3.1.41
   proton + Malonyl-[acyl-carrier protein] + Palmitoyl-ACP (n-C16:0ACP) → 3-Oxooctadecanoyl-[acyl-carrier protein] + acyl carrier protein + Carbon dioxide  (cytosol)
   MetaNetX MNXR79893

104. 3-oxoacyl-[acyl-carrier-protein] reductase (n-C18:0), EC 1.1.1.100
   3-Oxooctadecanoyl-[acyl-carrier protein] + proton + Nicotinamide adenine dinucleotide phosphate - reduced ⇌ (R)-3-Hydroxyoctadecanoyl-[acyl-carrier protein] + Nicotinamide adenine dinucleotide phosphate  (cytosol)
   Genes: 1322347.3.peg.131
   MetaNetX MNXR27735

105. 3-hydroxyacyl-[acyl-carrier-protein] dehydratase (n-C18:0), EC 4.2.1.59
   (R)-3-Hydroxyoctadecanoyl-[acyl-carrier protein] → Water + trans-octadec-2-enoyl-[acyl-carrier protein]  (cytosol)
   MetaNetX MNXR27736

106. enoyl-[acyl-carrier-protein] reductase (NADH) (n-C18:0), EC 1.3.1.9
   proton + Nicotinamide adenine dinucleotide - reduced + trans-octadec-2-enoyl-[acyl-carrier protein] → Nicotinamide adenine dinucleotide + Octadecanoyl-ACP (n-C18:0ACP)  (cytosol)
   MetaNetX MNXR27738

Genes: 1322347.3.peg.131, 1322347.3.peg.1574, 1322347.3.peg.1184, 1322347.3.peg.830, 1322347.3.peg.359, 1322347.3.peg.1442

Subsystem: Fatty acid synthesis